Cardiolipin Biosynthesis CL(22:6(4Z,7Z,10Z,13Z,16Z,19Z)/20:4(5Z,8Z,11Z,14Z)/20:3(11Z,14Z,17Z)/16:1(9Z)) (SMP0337213)

Organism: Mus musculus
Category: Metabolite Pathway / Metabolic

Description:
Cardiolipin (CL) is an important component of the inner mitochondrial membrane where it constitutes about 20% of the total lipid composition. It is essential for the optimal function of numerous enzymes that are involved in mitochondrial energy metabolism (Wikipedia). Cardiolipin biosynthesis occurs mainly in the mitochondria, but there also exists an alternative synthesis route for CDP-diacylglycerol that takes place in the endoplasmic reticulum. This second route may supplement this pathway. All membrane-localized enzymes are coloured dark green in the image. First, dihydroxyacetone phosphate (or glycerone phosphate) from glycolysis is used by the cytosolic enzyme glycerol-3-phosphate dehydrogenase [NAD(+)] to synthesize sn-glycerol 3-phosphate. Second, the mitochondrial outer membrane enzyme glycerol-3-phosphate acyltransferase esterifies an acyl-group to the sn-1 position of sn-glycerol 3-phosphate to form 1-acyl-sn-glycerol 3-phosphate (lysophosphatidic acid or LPA). Third, the enzyme 1-acyl-sn-glycerol-3-phosphate acyltransferase converts LPA into phosphatidic acid (PA or 1,2-diacyl-sn-glycerol 3-phosphate) by esterifying an acyl-group to the sn-2 position of the glycerol backbone. PA is then transferred to the inner mitochondrial membrane to continue cardiolipin synthesis. Fourth, magnesium-dependent phosphatidate cytidylyltransferase catalyzes the conversion of PA into CDP-diacylglycerol. Fifth, CDP-diacylglycerol--glycerol-3-phosphate 3-phosphatidyltransferase synthesizes phosphatidylglycerophosphate (PGP). Sixth, phosphatidylglycerophosphatase and protein-tyrosine phosphatase dephosphorylates PGP to form phosphatidylglycerol (PG). Last, cardiolipin synthase catalyzes the synthesis of cardiolipin by transferring a phosphatidyl group from a second CDP-diacylglycerol to PG. It requires a divalent metal cation cofactor.

Reactions among these elements:
1. Dihydroxyacetone phosphate + NADH => Glycerol 3-phosphate + NAD; catalysed by Glycerol-3-phosphate dehydrogenase [NAD(+)], cytoplasmic (Gpd1)
2. Docosahexaenoyl-CoA + Glycerol 3-phosphate => Coenzyme A + LysoPA(22:6(4Z,7Z,10Z,13Z,16Z,19Z)/0:0); catalysed by Glycerol-3-phosphate acyltransferase (Gpam)
3. LysoPA(22:6(4Z,7Z,10Z,13Z,16Z,19Z)/0:0) + Arachidonyl-CoA => PA(22:6(4Z,7Z,10Z,13Z,16Z,19Z)/20:4(5Z,8Z,11Z,14Z)) + Coenzyme A; catalysed by 1-Acyl-sn-glycerol-3-phosphate acyltransferase epsilon (Agpat5)
4. Cytidine triphosphate + PA(22:6(4Z,7Z,10Z,13Z,16Z,19Z)/20:4(5Z,8Z,11Z,14Z)) => Pyrophosphate + CDP-DG(22:6(4Z,7Z,10Z,13Z,16Z,19Z)/20:4(5Z,8Z,11Z,14Z)); catalysed by Phosphatidate cytidylyltransferase 2 (Cds2)
5. CDP-DG(22:6(4Z,7Z,10Z,13Z,16Z,19Z)/20:4(5Z,8Z,11Z,14Z)) + Glycerol 3-phosphate => PGP(22:6(4Z,7Z,10Z,13Z,16Z,19Z)/20:4(5Z,8Z,11Z,14Z)) + Cytidine monophosphate; catalysed by CDP-diacylglycerol--glycerol-3-phosphate 3-phosphatidyltransferase, mitochondrial (Pgs1)

Proteins:
Glycerol-3-phosphate dehydrogenase [NAD(+)], cytoplasmic (Gpd1, P13707); Glycerol-3-phosphate dehydrogenase [NAD(+)], cytoplasmic (Gpd1, Q5DTS5); 1-Acyl-sn-glycerol-3-phosphate acyltransferase epsilon (Agpat5, Q9D1E8); 1-acyl-sn-glycerol-3-phosphate acyltransferase epsilon (Agpat5, Q8CGN6); Phosphatidate cytidylyltransferase 2 (Cds2, Q99L43); Phosphatidate cytidylyltransferase 2 (Cds2, Q6NSU1); CDP-diacylglycerol--glycerol-3-phosphate 3-phosphatidyltransferase, mitochondrial (Pgs1, Q8BHF7); CDP-diacylglycerol--glycerol-3-phosphate 3-phosphatidyltransferase, mitochondrial (Pgs1, Q8R4R7); Phosphatidylglycerophosphatase and protein-tyrosine phosphatase 1 (Ptpmt1, Q66GT5); Phosphatidylglycerophosphatase and protein-tyrosine phosphatase 1 (Ptpmt1, Q9D622); Glycerol-3-phosphate acyltransferase; Cardiolipin synthase

Genes in the diagram:
Gpam, Crls1

Metabolites:
Arachidonyl-CoA; CDP-DG(22:6(4Z,7Z,10Z,13Z,16Z,19Z)/20:4(5Z,8Z,11Z,14Z)); Coenzyme A; Cytidine monophosphate; Cytidine triphosphate; Dihydroxyacetone phosphate; Docosahexaenoyl-CoA; Glycerol 3-phosphate; Hydrogen Ion; LysoPA(22:6(4Z,7Z,10Z,13Z,16Z,19Z)/0:0); NAD; NADH; PA(22:6(4Z,7Z,10Z,13Z,16Z,19Z)/20:4(5Z,8Z,11Z,14Z)); PG(16:0/16:0); PGP(22:6(4Z,7Z,10Z,13Z,16Z,19Z)/20:4(5Z,8Z,11Z,14Z)); Phosphate; Pyrophosphate; Water

References:
PMID 3027100, PMID 3755721, PMID 3015943, PMID 1721057, PMID 16682971, PMID 16141072